GCA_010669225.1 (dienerlab/2026_strain_course): 2,5-xylenol and 3,5-xylenol degradation
Organism: an organism or community that the file does not name
3 reactions and 3 genes.

reaction | equation | compartment | EC | gene rule | PMID
rxn01902_c0: Phenylethylalcohol:NAD+ oxidoreductase | NAD + 2-phenylethanol <=> H+ + NADH + alpha-Tolualdehyde | cytosol | 1.1.1.1 | CP048627_1_224 or CP048627_1_28 | -
rxn02749_c0: (R)-2-Methylmalate hydro-lyase | D-Citramalate <=> H2O + Citraconate | cytosol | 4.2.1.35 | CP048627_1_2247 | -
rxn02996_c0: 4-Hydroxyphenylethanol:NAD+ oxidoreductase | NAD + Tyrosol <=> H+ + NADH + 4-Hydroxyphenylacetaldehyde | cytosol | 1.1.1.1 | CP048627_1_224 or CP048627_1_28 | -